One subsystem of Rhodopirellula_europaea_6C_1 (AuReMe/HoloInteract), a genome-scale metabolic model of Rhodopirellula europaea 6C: 4 reactions and 6 genes.
The model file names no subsystems; reactions are grouped by the subsystem or pathway that their identifiers have in BiGG, VMH, KEGG or MetaCyc, so a group may be only a fragment of its pathway.

reaction | equation | compartment | EC | gene rule | PMID
Chorismate pyruvate-lyase (amino-accepting) | chorismate + L-glutamine -> H+ + anthranilate + L-glutamate + pyruvate | cytosol | - | (BSI__Clin_U_DA1__k141_185978_71) or (BSI__Clin_U_DA1__k141_117963_50) or (BSI__Clin_U_DA1__k141_95184_15) | -
N-(5-Phospho-D-ribosyl)anthranilate:pyrophosphate | anthranilate + 5-phospho-α-D-ribose 1-diphosphate -> N-(5-phosphoribosyl)-anthranilate + diphosphate | cytosol | - | BSI__Clin_U_DA1__k141_56524_84 | -
N-(5-Phospho-beta-D-ribosyl)anthranilate ketol-isomerase | N-(5-phosphoribosyl)-anthranilate -> 1-(2-carboxyphenylamino)-1-deoxy-D-ribulose 5-phosphate | cytosol | - | BSI__Clin_U_DA1__k141_166343_51 | -
1-(2-Carboxyphenylamino)-1-deoxy-D-ribulose-5-phosphate | H+ + 1-(2-carboxyphenylamino)-1-deoxy-D-ribulose 5-phosphate -> (1S,2R)-1-C-(indol-3-yl)glycerol 3-phosphate + CO2 + H2O | cytosol | - | BSI__Clin_U_DA1__k141_113639_11 | -

Genes: BSI__Clin_U_DA1__k141_185978_71, BSI__Clin_U_DA1__k141_117963_50, BSI__Clin_U_DA1__k141_95184_15, BSI__Clin_U_DA1__k141_56524_84, BSI__Clin_U_DA1__k141_166343_51, BSI__Clin_U_DA1__k141_113639_11

Subsystem: L-tryptophan biosynthesis